One subsystem of Path2Models BMID000000142765, a genome-scale metabolic model of Corynebacterium halotolerans YIM 70093 = DSM 44683: 9 reactions and 6 genes.
The model assigns no subsystems; reactions are grouped by the KEGG pathway of their KEGG reaction, so a group may be only a fragment of its pathway. Arrows are two-way because the pipeline did not curate directions.

- H(+) + pyridoxamine 5'-phosphate(1-) + ADP <-> ATP + pyridoxaminium(1+) in the intracellular. ATP:pyridoxal 5'-phosphotransferase (EC 2.7.1.35), encoded by A605_10400. KEGG R02493.
- H2O + pyridoxamine 5'-phosphate(1-) <-> pyridoxaminium(1+) + phosphate in the intracellular. pyridoxamine-5'-phosphate phosphohydrolase (EC 3.1.3.74), encoded by A605_10400. KEGG R02494.
- H(+) + pyridoxine 5'-phosphate(2-) + ADP <-> ATP + pyridoxine in the intracellular. ATP:pyridoxine 5'-phosphotransferase (EC 2.7.1.-, 2.7.1.35), encoded by A605_10400. KEGG R01909.
- H2O + pyridoxine 5'-phosphate(2-) <-> pyridoxine + phosphate in the intracellular. pyridoxine-5'-phosphate phosphohydrolase (EC 3.1.3.74), encoded by A605_10400. KEGG R01911.
- H2O + 4-(phosphonooxy)-L-threonine <-> 4-hydroxy-L-threonine + phosphate in the intracellular. O-Phospho-4-hydroxy-L-threonine phospho-lyase (adding water) (EC 4.2.3.1), encoded by A605_09850. KEGG R05086.
- 2-oxoglutarate + 4-(phosphonooxy)-L-threonine <-> (R)-3-hydroxy-2-oxo-4-(phosphonatoooxy)butanoate + L-glutamate in the intracellular. O-Phospho-4-hydroxy-L-threonine:2-oxoglutarate aminotransferase (EC 2.6.1.52), encoded by A605_04105. KEGG R05085.
- H(+) + pyridoxal 5'-phosphate + 3 H2O + L-glutamate + phosphate <-> D-ribulose 5-phosphate(2-) + L-glutamine zwitterion + D-glyceraldehyde 3-phosphate in the intracellular. Pyridoxal 5-phosphate synthase (EC 4.3.3.6), encoded by A605_08100 or A605_08115 or A605_14432. KEGG R07456.
- H(+) + pyridoxal 5'-phosphate + ADP <-> ATP + pyridoxal in the intracellular. ATP:pyridoxal 5'-phosphotransferase (EC 2.7.1.35), encoded by A605_10400. KEGG R00174.
- pyridoxal + phosphate <-> pyridoxal 5'-phosphate + H2O in the intracellular. pyridoxal-5'-phosphate phosphohydrolase (EC 3.1.3.74), encoded by A605_10400. KEGG R00173.

Genes: A605_08100, A605_08115, A605_14432, A605_10400, A605_09850, A605_04105

Subsystem: Vitamin B6 metabolism